Carbohydrate Metabolism in an organism or community that the file does not name
Subsystem of SRR9206455.asm1 (Gibbons-Lab/2021_microbiome_course_data), a genome-scale metabolic model of an organism or community that the file does not name. It holds 3 reactions and 2 genes.
The model file names no subsystems; reactions are grouped by the subsystem or pathway that their identifiers have in BiGG, VMH, KEGG or MetaCyc, so a group may be only a fragment of its pathway.

- Acetate + ATP => Acetyl adenylate + Diphosphate in the cytosol. Acetate CoA ligase AMP-forming, encoded by k141_50_161.
- Acetyl adenylate + CoA <=> Acetyl-CoA + AMP in the cytosol. Acetyl adenylate CoA ligase AMP-forming, encoded by k141_50_161.
- Alpha D-glucose <=> D-Glucose in the cytosol. Aldose 1-epimerase (EC 5.1.3.3), encoded by k141_34_22.